Inositol phosphate metabolism in Cutibacterium acnes HL013PA2
Subsystem of AGORA2 Cutibacterium acnes HL013PA2, a genome-scale metabolic model of Cutibacterium acnes HL013PA2, version 2.01. It holds 9 reactions and 15 genes.

reaction | equation | compartment | EC | gene rule | PMID
inositol 2 dehydrogenase | myo-inositol + Nicotinamide adenine dinucleotide => 2-Inosose + proton + Nicotinamide adenine dinucleotide - reduced | cytosol | 1.1.1.18 | (HMPREF9568_RS05805 or HMPREF9568_RS05830 or HMPREF9568_RS05790 or WP_002516633.1) or WP_002516663.1 | -
2-Inosose dehydratase | 2-Inosose => D-2,3-Diketo 4-deoxy-epi-inositol + Water | cytosol | 4.2.1.44 | HMPREF9568_RS05825 or WP_002516737.1 | -
D-2,3-Diketo 4-deoxy-epi-inositol dehydratase | D-2,3-Diketo 4-deoxy-epi-inositol + Water => 2-deoxy-5-keto-D-gluconic acid + proton | cytosol | 3.7.1 | HMPREF9568_RS05770 | -
5-deoxy-glucuronate isomerase (EC 5.3.1.-) | 5-Deoxy glucuronic acid <=> 2-deoxy-5-keto-D-gluconic acid | cytosol | 5.3.1.30 | WP_002516676.1 or HMPREF9568_RS05765 | -
2-Deoxy-5-Keto-D-gluconate kinase | ATP + 2-deoxy-5-keto-D-gluconic acid => ADP + 6-phosphonato-5-dehydro-2-deoxy-D-gluconate(3-) + proton | cytosol | 2.7.1.92 | HMPREF9568_RS05755 and (WP_002516676.1 or HMPREF9568_RS05765) | -
2-Deoxy-5-keto-D-gluconate 6-phosphate aldolase | 6-phosphonato-5-dehydro-2-deoxy-D-gluconate(3-) => Dihydroxyacetone phosphate + 3-oxopropanoate | cytosol | 4.1.2.29 | HMPREF9568_RS05760 | -
D-2,3-Dikety 4-deoxy-epi-inisitol dehydratase | D-2,3-Diketo 4-deoxy-epi-inositol + Water => 5-Deoxy glucuronic acid + proton | cytosol | 3.7.1.22 | HMPREF9568_RS05770 or HMPREF9568_RS05595 | -
myo-Inositol-hexakisphosphate 6-phosphohydrolase | Water + myo-inositol hexakisphosphate(12-) <=> myo-inositol 1,3,4,5,6-pentakisphosphate(10-) + hydrogenphosphate | cytosol | - | HMPREF9568_RS09830 | -
ATP:1-phosphatidyl-1D-myo-inositol-4-phosphate 5-phosphotransferase | ATP + 1-phosphatidyl-1D-myo-inositol 4-phosphate(3-) <=> ADP + proton + phosphatidylinositol 4,5-bisphosphate | cytosol | - | WP_002516811.1 | -